Fatty acid activation (cytosolic) in Homo sapiens
Subsystem of model (SysBioChalmers/EnzymeConstrained_humanModels), a genome-scale metabolic model of Homo sapiens. It holds 67 reactions and 7 genes.

- AMP + butyryl-CoA + PPi <-> ATP + butyrate + CoA in the cytosol. Carboxylic Acid:Coa Ligase (AMP-Forming) (EC 6.2.1.2), encoded by ACSM3.
- AMP + pentanoyl-CoA + PPi <-> ATP + CoA + valeric acid in the cytosol. Butyrate Coenzyme A Ligase (EC 6.2.1.2), encoded by ACSM3.
- AMP + hexanoyl-CoA + PPi <-> ATP + CoA + hexanoic acid in the cytosol. Butyrate Coenzyme A Ligase (EC 6.2.1.2), encoded by ACSM3.
- AMP + heptanoyl-CoA + PPi <-> ATP + CoA + heptylic acid in the cytosol. Butyrate Coenzyme A Ligase (EC 6.2.1.2), encoded by ACSM3.
- AMP + octanoyl-CoA + PPi <-> ATP + CoA + octanoic acid in the cytosol. HMR_0174 (EC 6.2.1.2), encoded by ACSM3.
- AMP + nonanoyl-CoA + PPi <-> ATP + CoA + nonanoic acid in the cytosol. Butyrate Coenzyme A Ligase (EC 6.2.1.2), encoded by ACSM3.
- AMP + decanoyl-CoA + PPi <-> ATP + CoA + decanoic acid in the cytosol. Butyrate Coenzyme A Ligase (EC 6.2.1.2), encoded by ACSM3.
- AMP + PPi + undecanoyl-CoA <-> ATP + CoA + undecylic acid in the cytosol. Butyrate Coenzyme A Ligase (EC 6.2.1.2), encoded by ACSM3.
- AMP + lauroyl-CoA + PPi <-> ATP + CoA + lauric acid in the cytosol. Long-Chain-Fatty-Acid Coenzyme A Ligase (EC 6.2.1.3), encoded by ACSL4 or ACSL3 or SLC27A2 or ACSL1 or ACSL5.
- AMP + PPi + tridecanoyl-CoA <-> ATP + CoA + tridecylic acid in the cytosol. Long-Chain-Fatty-Acid Coenzyme A Ligase (EC 6.2.1.3), encoded by ACSL4 or ACSL3 or SLC27A2 or ACSL1 or ACSL5.
- AMP + myristoyl-CoA + PPi <-> ATP + CoA + myristic acid in the cytosol. HMR_0196 (EC 6.2.1.3), encoded by ACSL4 or ACSL3 or SLC27A2 or ACSL1 or ACSL5.
- (9E)-tetradecenoic acid + ATP + CoA <-> (9E)-tetradecenoyl-CoA + AMP + PPi in the cytosol. Long-Chain-Fatty-Acid Coenzyme A Ligase (EC 6.2.1.3), encoded by ACSL4 or ACSL3 or SLC27A2 or ACSL1 or ACSL5.
- (7Z)-tetradecenoic acid + ATP + CoA <-> (7Z)-tetradecenoyl-CoA + AMP + PPi in the cytosol. Long-Chain-Fatty-Acid Coenzyme A Ligase (EC 6.2.1.3), encoded by ACSL4 or ACSL3 or SLC27A2 or ACSL1 or ACSL5.
- 5-tetradecenoyl-CoA + AMP + PPi <-> ATP + CoA + physeteric acid in the cytosol. Long-Chain-Fatty-Acid Coenzyme A Ligase (EC 6.2.1.3), encoded by ACSL4 or ACSL3 or SLC27A2 or ACSL1 or ACSL5.
- AMP + pentadecanoyl-CoA + PPi <-> ATP + CoA + pentadecylic acid in the cytosol. HMR_0213 (EC 6.2.1.3), encoded by ACSL4 or ACSL3 or SLC27A2 or ACSL1 or ACSL5.
- AMP + palmitoyl-CoA + PPi <-> ATP + CoA + palmitate in the cytosol. HMR_0217 (EC 6.2.1.3), encoded by ACSL4 or ACSL3 or SLC27A2 or ACSL1 or ACSL5. PMID 8584017, 10548543, 17379924, 17681178.
- AMP + palmitoleoyl-CoA + PPi <-> ATP + CoA + palmitolate in the cytosol. HMR_0226 (EC 6.2.1.3), encoded by ACSL4 or ACSL3 or SLC27A2 or ACSL1 or ACSL5. PMID 8584017, 9784915, 10479480.
- 7-hexadecenoyl-CoA + AMP + PPi <-> 7-palmitoleic acid + ATP + CoA in the cytosol. Long-Chain-Fatty-Acid Coenzyme A Ligase (EC 6.2.1.3), encoded by ACSL4 or ACSL3 or SLC27A2 or ACSL1 or ACSL5.
- AMP + heptadecanoyl-CoA + PPi <-> ATP + CoA + margaric acid in the cytosol. HMR_0237 (EC 6.2.1.3), encoded by ACSL4 or ACSL3 or SLC27A2 or ACSL1 or ACSL5.
- (10Z)-heptadecenoic acid + ATP + CoA <-> (10Z)-heptadecenoyl-CoA + AMP + PPi in the cytosol. Long-Chain-Fatty-Acid Coenzyme A Ligase (EC 6.2.1.3), encoded by ACSL4 or ACSL3 or SLC27A2 or ACSL1 or ACSL5.
- 9-heptadecenoyl-CoA + AMP + PPi <-> 9-heptadecylenic acid + ATP + CoA in the cytosol. Long-Chain-Fatty-Acid Coenzyme A Ligase (EC 6.2.1.3), encoded by ACSL4 or ACSL3 or SLC27A2 or ACSL1 or ACSL5.
- AMP + PPi + stearoyl-CoA <-> ATP + CoA + stearate in the cytosol. HMR_0249 (EC 6.2.1.3), encoded by ACSL4 or ACOT2 or ACSL3 or SLC27A2 or ACSL1 or ACSL5. PMID 8584017.
- (13Z)-octadecenoic acid + ATP + CoA <-> (13Z)-octadecenoyl-CoA + AMP + PPi in the cytosol. Long-Chain-Fatty-Acid Coenzyme A Ligase (EC 6.2.1.3), encoded by ACSL4 or ACSL3 or SLC27A2 or ACSL1 or ACSL5.
- (13Z)-octadecenoyl-CoA + AMP + PPi <-> (7Z)-octadecenoic acid + ATP + CoA in the cytosol. Long-Chain-Fatty-Acid Coenzyme A Ligase (EC 6.2.1.3), encoded by ACSL4 or ACSL3 or SLC27A2 or ACSL1 or ACSL5.
- AMP + cis-vaccenoyl-CoA + PPi <-> ATP + cis-vaccenic acid + CoA in the cytosol. HMR_0259 (EC 6.2.1.3), encoded by ACSL4 or ACSL3 or SLC27A2 or ACSL1 or ACSL5.
- ATP + CoA + oleate -> AMP + oleoyl-CoA + PPi in the cytosol. HMR_0263 (EC 6.2.1.3), encoded by ACSL4 or ACSL3 or SLC27A2 or ACSL1 or ACSL5. PMID 8584017.
- (9E)-octadecenoyl-CoA + AMP + PPi <-> ATP + CoA + elaidate in the cytosol. Long-Chain-Fatty-Acid Coenzyme A Ligase (EC 6.2.1.3), encoded by ACSL4 or ACSL3 or SLC27A2 or ACSL1 or ACSL5.
- (6Z,9Z)-octadecadienoic acid + ATP + CoA <-> (6Z,9Z)-octadecadienoyl-CoA + AMP + PPi in the cytosol. HMR_0275 (EC 6.2.1.3), encoded by ACSL4 or ACSL3 or SLC27A2 or ACSL1 or ACSL5.
- AMP + nonadecanoyl-CoA + PPi <-> ATP + CoA + nonadecylic acid in the cytosol. Long-Chain-Fatty-Acid Coenzyme A Ligase (EC 6.2.1.3), encoded by ACSL4 or ACSL3 or SLC27A2 or ACSL1 or ACSL5.
- AMP + eicosanoyl-CoA + PPi <-> ATP + CoA + eicosanoate in the cytosol. HMR_0283 (EC 6.2.1.3), encoded by ACSL4 or ACSL3 or SLC27A2 or ACSL1 or ACSL5.
- (13Z)-eicosenoic acid + ATP + CoA <-> (13Z)-eicosenoyl-CoA + AMP + PPi in the cytosol. Long-Chain-Fatty-Acid Coenzyme A Ligase (EC 6.2.1.3), encoded by ACSL4 or ACSL3 or SLC27A2 or ACSL1 or ACSL5.
- (11Z)-eicosenoyl-CoA + AMP + PPi <-> ATP + cis-gondoic acid + CoA in the cytosol. Long-Chain-Fatty-Acid Coenzyme A Ligase (EC 6.2.1.3), encoded by ACSL4 or ACSL3 or SLC27A2 or ACSL1 or ACSL5.
- 9-eicosenoic acid + ATP + CoA <-> 9-eicosenoyl-CoA + AMP + PPi in the cytosol. Long-Chain-Fatty-Acid Coenzyme A Ligase (EC 6.2.1.3), encoded by ACSL4 or ACSL3 or SLC27A2 or ACSL1 or ACSL5.
- (8Z,11Z)-eicosadienoyl-CoA + AMP + PPi <-> 8,11-eicosadienoic acid + ATP + CoA in the cytosol. Long-Chain-Fatty-Acid Coenzyme A Ligase (EC 6.2.1.3), encoded by ACSL4 or ACSL3 or SLC27A2 or ACSL1 or ACSL5.
- (5Z,8Z,11Z)-eicosatrienoyl-CoA + AMP + H+ + PPi <-> ATP + CoA + mead acid in the cytosol. Long-Chain-Fatty-Acid Coenzyme A Ligase (EC 6.2.1.3), encoded by ACSL4 or ACSL3 or SLC27A2 or ACSL1 or ACSL5.
- AMP + heneicosanoyl-CoA + PPi <-> ATP + CoA + henicosanoic acid in the cytosol. Long-Chain-Fatty-Acid Coenzyme A Ligase (EC 6.2.1.3), encoded by ACSL4 or ACSL3 or SLC27A2 or ACSL1 or ACSL5.
- AMP + docosanoyl-CoA + PPi <-> ATP + behenic acid + CoA in the cytosol. HMR_0313 (EC 6.2.1.3), encoded by ACSL4 or ACSL3 or SLC27A2 or ACSL1 or ACSL5.
- (13Z)-docosenoyl-CoA + AMP + PPi <-> ATP + cis-erucic acid + CoA in the cytosol. Long-Chain-Fatty-Acid Coenzyme A Ligase (EC 6.2.1.3), encoded by ACSL4 or ACSL3 or SLC27A2 or ACSL1 or ACSL5.
- (11Z)-docosenoyl-CoA + AMP + PPi <-> ATP + cis-cetoleic acid + CoA in the cytosol. Long-Chain-Fatty-Acid Coenzyme A Ligase (EC 6.2.1.3), encoded by ACSL4 or ACSL3 or SLC27A2 or ACSL1 or ACSL5.
- AMP + PPi + tricosanoyl-CoA <-> ATP + CoA + tricosanoic acid in the cytosol. Long-Chain-Fatty-Acid Coenzyme A Ligase (EC 6.2.1.3), encoded by ACSL4 or ACSL3 or SLC27A2 or ACSL1 or ACSL5.
- AMP + PPi + tetracosanoyl-CoA <-> ATP + CoA + lignocerate in the cytosol. HMR_0331 (EC 6.2.1.3), encoded by ACSL4 or ACSL3 or SLC27A2 or ACSL1 or ACSL5.
- (15Z)-tetracosenoyl-CoA + AMP + PPi <-> ATP + CoA + nervonic acid in the cytosol. HMR_0337 (EC 6.2.1.3), encoded by ACSL4 or ACSL3 or SLC27A2 or ACSL1 or ACSL5.
- AMP + hexacosanoyl-CoA + PPi <-> ATP + cerotic acid + CoA in the cytosol. HMR_0341 (EC 6.2.1.3), encoded by ACSL4 or ACSL3 or SLC27A2 or ACSL1 or ACSL5.
- AMP + hexacosenoyl-CoA + PPi <-> ATP + CoA + ximenic acid in the cytosol. Long-Chain-Fatty-Acid Coenzyme A Ligase (EC 6.2.1.3), encoded by ACSL4 or ACSL3 or SLC27A2 or ACSL1 or ACSL5.
- AMP + linolenoyl-CoA + PPi <-> ATP + CoA + linolenate in the cytosol. HMR_0349 (EC 6.2.1.3), encoded by ACSL4 or ACSL3 or SLC27A2 or ACSL1 or ACSL5.
- (6Z,9Z,12Z,15Z)-octadecatetraenoyl-CoA + AMP + PPi <-> ATP + CoA + stearidonic acid in the cytosol. HMR_0353 (EC 6.2.1.3), encoded by ACSL4 or ACSL3 or SLC27A2 or ACSL1 or ACSL5.
- (8Z,11Z,14Z,17Z)-eicosatetraenoyl-CoA + AMP + PPi <-> ATP + CoA + omega-3-arachidonic acid in the cytosol. HMR_0357 (EC 6.2.1.3), encoded by ACSL4 or ACSL3 or SLC27A2 or ACSL1 or ACSL5.
- (5Z,8Z,11Z,14Z,17Z)-eicosapentaenoyl-CoA + AMP + PPi <-> ATP + CoA + EPA in the cytosol. HMR_0361 (EC 6.2.1.3), encoded by ACSL4 or ACSL3 or SLC27A2 or ACSL1 or ACSL5. PMID 10479480, 9784915.
- (7Z,10Z,13Z,16Z,19Z)-docosapentaenoyl-CoA + AMP + PPi <-> ATP + CoA + DPA in the cytosol. HMR_0365 (EC 6.2.1.3), encoded by ACSL4 or ACSL3 or SLC27A2 or ACSL1 or ACSL5.
- (9Z,12Z,15Z,18Z,21Z)-TPA + ATP + CoA <-> (9Z,12Z,15Z,18Z,21Z)-tetracosapentaenoyl-CoA + AMP + PPi in the cytosol. HMR_0369 (EC 6.2.1.3), encoded by ACSL4 or ACSL3 or SLC27A2 or ACSL1 or ACSL5.
- (6Z,9Z,12Z,15Z,18Z,21Z)-THA + ATP + CoA <-> (6Z,9Z,12Z,15Z,18Z,21Z)-tetracosahexaenoyl-CoA + AMP + PPi in the cytosol. HMR_0373 (EC 6.2.1.3), encoded by ACSL4 or ACSL3 or SLC27A2 or ACSL1 or ACSL5. PMID 9784915.
- (4Z,7Z,10Z,13Z,16Z,19Z)-docosahexaenoyl-CoA + AMP + PPi <-> ATP + CoA + DHA in the cytosol. HMR_0377 (EC 6.2.1.3), encoded by ACSL4 or ACSL3 or SLC27A2 or ACSL1 or ACSL5.
- (11Z,14Z,17Z)-eicosatrienoic acid + ATP + CoA <-> (11Z,14Z,17Z)-eicosatrienoyl-CoA + AMP + PPi in the cytosol. Long-Chain-Fatty-Acid Coenzyme A Ligase (EC 6.2.1.3), encoded by ACSL4 or ACSL3 or SLC27A2 or ACSL1 or ACSL5.
- 13,16,19-docosatrienoic acid + ATP + CoA <-> 13,16,19-docosatrienoyl-CoA + AMP + PPi in the cytosol. Long-Chain-Fatty-Acid Coenzyme A Ligase (EC 6.2.1.3), encoded by ACSL4 or ACSL3 or SLC27A2 or ACSL1 or ACSL5.
- 10,13,16,19-docosatetraenoic acid + ATP + CoA <-> 10,13,16,19-docosatetraenoyl-CoA + AMP + PPi in the cytosol. Long-Chain-Fatty-Acid Coenzyme A Ligase (EC 6.2.1.3), encoded by ACSL4 or ACSL3 or SLC27A2 or ACSL1 or ACSL5.
- 12,15,18,21-tetracosatetraenoic acid + ATP + CoA <-> 12,15,18,21-tetracosatetraenoyl-CoA + AMP + PPi in the cytosol. Long-Chain-Fatty-Acid Coenzyme A Ligase (EC 6.2.1.3), encoded by ACSL4 or ACSL3 or SLC27A2 or ACSL1 or ACSL5.
- AMP + linoleoyl-CoA + PPi <-> ATP + CoA + linoleate in the cytosol. HMR_0397 (EC 6.2.1.3), encoded by ACSL4 or ACSL3 or SLC27A2 or ACSL1 or ACSL5. PMID 8584017.
- AMP + gamma-linolenoyl-CoA + PPi <-> ATP + CoA + gamma-linolenate in the cytosol. HMR_0401 (EC 6.2.1.3), encoded by ACSL4 or ACSL3 or SLC27A2 or ACSL1 or ACSL5. PMID 8584017.
- AMP + dihomo-gamma-linolenoyl-CoA + PPi <-> ATP + CoA + dihomo-gamma-linolenate in the cytosol. HMR_0405 (EC 6.2.1.3), encoded by ACSL4 or ACSL3 or SLC27A2 or ACSL1 or ACSL5.
- AMP + arachidonyl-CoA + PPi <-> arachidonate + ATP + CoA in the cytosol. HMR_0409 (EC 6.2.1.3), encoded by ACSL4 or ACSL3 or SLC27A2 or ACSL1 or ACSL5. PMID 8584017, 12525535, 11889465.
- (7Z,10Z,13Z,16Z)-docosatetraenoyl-CoA + AMP + PPi <-> adrenic acid + ATP + CoA in the cytosol. HMR_0413 (EC 6.2.1.3), encoded by ACSL4 or ACSL3 or SLC27A2 or ACSL1 or ACSL5.
- (9Z,12Z,15Z,18Z)-TTA + ATP + CoA <-> (9Z,12Z,15Z,18Z)-tetracosatetraenoyl-CoA + AMP + PPi in the cytosol. HMR_0417 (EC 6.2.1.3), encoded by ACSL4 or ACSL3 or SLC27A2 or ACSL1 or ACSL5.
- (6Z,9Z,12Z,15Z,18Z)-TPA + ATP + CoA <-> (6Z,9Z,12Z,15Z,18Z)-tetracosapentaenoyl-CoA + AMP + PPi in the cytosol. HMR_0421 (EC 6.2.1.3), encoded by ACSL4 or ACSL3 or SLC27A2 or ACSL1 or ACSL5. PMID 10479480, 9784915.
- (4Z,7Z,10Z,13Z,16Z)-DPA + ATP + CoA <-> (4Z,7Z,10Z,13Z,16Z)-docosapentaenoyl-CoA + AMP + PPi in the cytosol. HMR_0425 (EC 6.2.1.3), encoded by ACSL4 or ACSL3 or SLC27A2 or ACSL1 or ACSL5.
- (11Z,14Z)-eicosadienoic acid + ATP + CoA <-> (11Z,14Z)-eicosadienoyl-CoA + AMP + PPi in the cytosol. Long-Chain-Fatty-Acid Coenzyme A Ligase (EC 6.2.1.3), encoded by ACSL4 or ACSL3 or SLC27A2 or ACSL1 or ACSL5.
- (13Z,16Z)-docosadienoic acid + ATP + CoA <-> (13Z,16Z)-docosadienoyl-CoA + AMP + PPi in the cytosol. Long-Chain-Fatty-Acid Coenzyme A Ligase (EC 6.2.1.3), encoded by ACSL4 or ACSL3 or SLC27A2 or ACSL1 or ACSL5.
- 10,13,16-docosatrienoyl-CoA + AMP + PPi <-> 10,13,16-docosatriynoic acid + ATP + CoA in the cytosol. Long-Chain-Fatty-Acid Coenzyme A Ligase (EC 6.2.1.3), encoded by ACSL4 or ACSL3 or SLC27A2 or ACSL1 or ACSL5.

Genes: ACSM3, ACSL4, ACSL3, SLC27A2, ACSL1, ACSL5, ACOT2